Thiobacillus denitrificans ATCC 25259 (ModelSEED/ProjectNotebooks): Purine metabolism
Organism: Thiobacillus denitrificans ATCC 25259
47 reactions and 34 genes.
The model file names no subsystems; reactions are grouped by the subsystem or pathway that their identifiers have in BiGG, VMH, KEGG or MetaCyc, so a group may be only a fragment of its pathway.

1. GMP:pyrophosphate phosphoribosyltransferase (rxn00915), EC 2.4.2.22, 2.4.2.7, 2.4.2.8
   PRPP + Guanine -> GMP + PPi  (cytosol)
   Genes: peg_41

2. Guanosine 5'-monophosphate phosphohydrolase (rxn00913), EC 3.1.3.5
   GMP + H2O -> Phosphate + Guanosine + H+  (cytosol)
   Genes: peg_1325 or peg_1621 or peg_686 or peg_1306

3. ATP:(d)GMP phosphotransferase (rxn00239), EC 2.7.4.8
   GMP + ATP <-> GDP + ADP  (cytosol)
   Genes: peg_33 or peg_1636

4. 5-Phosphoribosylamine:pyrophosphate phosphoribosyltransferase (rxn00790), EC 2.4.2.14
   H2O + PRPP + L-Glutamine -> PPi + 5-Phosphoribosylamine + L-Glutamate  (cytosol)
   Genes: peg_2005

5. 5-Phospho-D-ribosylamine:glycine ligase (ADP-forming) (rxn02895), EC 6.3.4.13
   5-Phosphoribosylamine + ATP + Glycine -> GAR + Phosphate + ADP + H+  (cytosol)
   Genes: peg_2532

6. 10-Formyltetrahydrofolate:5'-phosphoribosylglycinamide (rxn03004), EC 2.1.2.2
   GAR + 10-Formyltetrahydrofolate <-> Tetrahydrofolate + N-Formyl-GAR + H+  (cytosol)
   Genes: peg_2739

7. 10-Formyltetrahydrofolate:5'-phosphoribosyl-5-amino-4- (rxn03137), EC 2.1.2.3
   AICAR + 10-Formyltetrahydrofolate <-> Tetrahydrofolate + FAICAR  (cytosol)
   Genes: peg_2531

8. IMP 1,2-hydrolase (decyclizing) (rxn00832), EC 2.1.2.3, 3.5.4.10
   IMP + H2O <-> FAICAR  (cytosol)
   Genes: peg_2531

9. 5'-Phosphoribosylformylglycinamide:L-glutamine amido-ligase (rxn03084), EC 6.3.5.3
   N-Formyl-GAR + H2O + ATP + L-Glutamine -> Phosphate + 5'-Phosphoribosylformylglycinamidine + ADP + L-Glutamate + H+  (cytosol)
   Genes: peg_515

10. 2-(Formamido)-N1-(5-phosphoribosyl)acetamidine cyclo-ligase (rxn02937), EC 6.3.3.1
   5'-Phosphoribosylformylglycinamidine + ATP <-> Phosphate + ADP + H+ + AIR  (cytosol)
   Genes: peg_2740

11. ATP:GTP 3'-pyrophosphotransferase (rxn00303), EC 2.7.6.5
   ATP + GTP <-> Guanosine 5'-triphosphate,3'-diphosphate + AMP  (cytosol)
   Genes: peg_31 or peg_1855

12. ATP:nucleoside-diphosphate phosphatransferase (rxn00515), EC 2.7.4.6
   IDP + ATP <-> ITP + ADP  (cytosol)
   Genes: peg_392

13. 1-(5-Phospho-D-ribosyl)-5-amino-4-imidazolecarboxylate carboxy-lyase (rxn02938), EC 4.1.1.21
   5'-Phosphoribosyl-4-carboxy-5-aminoimidazole + H+ -> AIR + CO2  (cytosol)
   Genes: peg_2735 and peg_2734

14. ADPribose ribophosphohydrolase (rxn00775), EC 3.6.1.-, 3.6.1.13, 3.6.1.21
   ADPribose + H2O -> ribose-5-phosphate + AMP  (cytosol)
   Genes: peg_260

15. Adenosine 5'-monophosphate phosphohydrolase (rxn00132), EC 3.1.3.5
   AMP + H2O -> Phosphate + Adenosine + H+  (cytosol)
   Genes: peg_1325 or peg_1621 or peg_686 or peg_1306

16. ATP:sulfate adenylyltransferase (rxn00379), EC 2.7.7.4
   Sulfate + ATP + H+ <-> PPi + APS  (cytosol)
   Genes: peg_343 or peg_197

17. ATP:adenylylsulfate 3'-phosphotransferase (rxn00361), EC 2.7.1.25
   APS + ATP <-> 3-phosphoadenylylsulfate + ADP  (cytosol)
   Genes: peg_197

18. IMP:pyrophosphate phosphoribosyltransferase (rxn00836), EC 2.4.2.8
   HYXN + PRPP -> PPi + IMP  (cytosol)
   Genes: peg_41

19. Inosine 5'-monophosphate phosphohydrolase (rxn00831), EC 3.1.3.5, 3.1.3.99
   IMP + H2O -> Phosphate + Inosine + H+  (cytosol)
   Genes: peg_1325 or peg_1621 or peg_686 or peg_1306

20. IMP:NAD+ oxidoreductase (rxn00834), EC 1.1.1.205
   NAD + IMP + H2O <-> XMP + NADH + H+  (cytosol)
   Genes: peg_1849 or peg_1940

21. Xanthosine-5'-phosphate:L-glutamine amido-ligase (AMP-forming) (rxn00917), EC 6.3.5.2
   XMP + H2O + ATP + L-Glutamine -> GMP + PPi + AMP + L-Glutamate + H+  (cytosol)
   Genes: peg_1848

22. Xanthosine 5'-phosphate phosphohydrolase (rxn01961), EC 3.1.3.5
   XMP + H2O -> Phosphate + Xanthosine + H+  (cytosol)
   Genes: peg_1325 or peg_1621 or peg_686 or peg_1306

23. IMP:L-aspartate ligase (GDP-forming) (rxn00838), EC 6.3.4.4
   L-Aspartate + IMP + GTP -> GDP + Adenylosuccinate + Phosphate + 2 H+  (cytosol)
   Genes: peg_451

24. N6-(1,2-Dicarboxyethyl)AMP AMP-lyase (rxn00800), EC 4.3.2.2
   Adenylosuccinate <-> Fumarate + AMP  (cytosol)
   Genes: peg_202

25. 1-(5'-Phosphoribosyl)-5-amino-4-(N-succinocarboxamide)-imidazole (rxn03136), EC 4.3.2.2
   SAICAR <-> Fumarate + AICAR  (cytosol)
   Genes: peg_202

26. Ribonucleotide reductase: ATP (rxn05232), EC 1.17.4.2
   trdrd + ATP -> trdox + dATP + H2O  (cytosol)
   Genes: peg_1706

27. ATP:nucleoside-diphosphate phosphatransferase (rxn00839), EC 2.7.4.6
   ATP + dADP <-> dATP + ADP  (cytosol)
   Genes: peg_392

28. Ribonucleotide reductase: GDP (rxn05233), EC 1.17.4.1
   GDP + trdrd -> trdox + dGDP + H2O  (cytosol)
   Genes: peg_2074 and peg_2073

29. ATP:(d)GMP phosphotransferase (rxn01509), EC 2.7.4.12, 2.7.4.8
   dGMP + ATP <-> dGDP + ADP  (cytosol)
   Genes: peg_33 or peg_1636

30. ATP:nucleoside-diphosphate phosphatransferase (rxn01353), EC 2.7.4.6
   dGDP + ATP <-> ADP + dGTP  (cytosol)
   Genes: peg_392

31. dGTP triphosphohydrolase (rxn01352), EC 3.1.5.1
   H2O + dGTP <-> Triphosphate + H+ + Deoxyguanosine  (cytosol)
   Genes: peg_548

32. ATP:deoxyguanosine 5'-phosphotransferase (rxn01444), EC 2.7.1.113
   ATP + Deoxyguanosine <-> dGMP + ADP  (cytosol)
   Genes: peg_2192

33. 2'-Deoxyguanosine 5'-monophosphate phosphohydrolase (rxn01445), EC 3.1.3.5
   dGMP + H2O -> Phosphate + H+ + Deoxyguanosine  (cytosol)
   Genes: peg_1325 or peg_1621 or peg_686 or peg_1306

34. Ribonucleotide reductase: GTP (rxn05234), EC 1.17.4.2
   trdrd + GTP -> trdox + H2O + dGTP  (cytosol)
   Genes: peg_1706

35. Ribonucleotide reductase: ADP (rxn05231), EC 1.17.4.1
   trdrd + ADP -> trdox + H2O + dADP  (cytosol)
   Genes: peg_2074 and peg_2073

36. ATP:AMP phosphotransferase (rxn01127), EC 2.7.4.11, 2.7.4.3
   ATP + dAMP <-> ADP + dADP  (cytosol)
   Genes: peg_1504

37. XMP:pyrophosphate phosphoribosyltransferase (rxn01544), EC 2.4.2.22, 2.4.2.8
   XAN + PRPP -> PPi + XMP  (cytosol)
   Genes: peg_41

38. ATP:nucleoside-diphosphate phosphatransferase (rxn00237), EC 2.7.4.6
   GDP + ATP <-> ADP + GTP  (cytosol)
   Genes: peg_392

39. Guanosine-3',5'-bis(diphosphate) 3'-pyrophosphohydrolase (rxn00242), EC 3.1.7.2
   Guanosine 3',5'-bis(diphosphate) + H2O -> GDP + PPi  (cytosol)
   Genes: peg_31

40. 1-(5-Phosphoribosyl)-5-amino-4-carboxyimidazole:L-aspartate ligase (rxn03147), EC 6.3.2.6
   L-Aspartate + 5'-Phosphoribosyl-4-carboxy-5-aminoimidazole + ATP -> Phosphate + SAICAR + ADP + 2 H+  (cytosol)
   Genes: peg_2741

41. ATP phosphohydrolase (protein-secreting) (rxn00062), EC 3.6.1.15, 3.6.1.3, 3.6.1.5
   H2O + ATP -> Phosphate + ADP + H+  (cytosol)
   Genes: none (spontaneous)

42. P1,P4-Bis(5'-nucleosyl)-tetraphosphate nucleotidebisphosphohydrolase (rxn00095), EC 3.6.1.41
   AppppA + H2O -> 2 ADP  (cytosol)
   Genes: peg_78

43. ATP:AMP phosphotransferase (rxn00097), EC 2.7.4.3
   AMP + ATP <-> 2 ADP  (cytosol)
   Genes: peg_1504

44. rxn04457
   5-Hydroxy-2-oxo-4-ureido-2,5-dihydro-1H-imidazole-5-carboxylate + H+ -> (R)-Allantoin + CO2  (cytosol)
   Genes: none (spontaneous)

45. rxn04456, EC 4.1.1.-
   5-Hydroxy-2-oxo-4-ureido-2,5-dihydro-1H-imidazole-5-carboxylate + H+ -> (S)(+)-Allantoin_C4H6N4O3 + CO2  (cytosol)
   Genes: none (spontaneous)

46. 2'-Deoxyadenosine 5'-monophosphate phosphohydrolase (rxn01507), EC 3.1.3.5
   H2O + dAMP -> Phosphate + Deoxyadenosine + H+  (cytosol)
   Genes: peg_1325 or peg_1621 or peg_686 or peg_1306

47. ATP:deoxyadenosine 5'-phosphotransferase (rxn01508), EC 2.7.1.76
   Deoxyadenosine + ATP <-> ADP + dAMP  (cytosol)
   Genes: peg_2192

Genes: peg_1325, peg_1621, peg_686, peg_1306, peg_41, peg_1848, peg_2005, peg_31, peg_1855, peg_392, peg_2740, peg_2735, peg_2734, peg_260, peg_2192, peg_343, peg_197, peg_2739, peg_2531, peg_1849, peg_1940, peg_451, peg_1706, peg_2074, peg_2073, peg_515, peg_202, peg_33, peg_1636, peg_1504, peg_548, peg_2532, peg_2741, peg_78